Lysine degradation in Enterobacter roggenkampii (metagenomic species pangenome msp_0209)
Subsystem of Gut microbiome atlas model msp_0209, a genome-scale metabolic model of Enterobacter roggenkampii (metagenomic species pangenome msp_0209). It holds 3 reactions.
The model file names no subsystems; reactions are grouped by the subsystem or pathway that their identifiers have in BiGG, VMH, KEGG or MetaCyc, so a group may be only a fragment of its pathway.

1. L-Lysine carboxy-lyase (rxn00322), EC 4.1.1.18
   L-Lysine + H+ => CO2 + Cadaverine  (cytosol)

2. L-3-Aminobutyryl-CoA ammonia-lyase (rxn02170), EC 4.3.1.14
   L-3-Aminobutyryl-CoA => NH3 + Crotonyl-CoA  (cytosol)

3. 4-Trimethylammoniobutanal:NAD+ 1-oxidoreductase (rxn02350), EC 1.2.1.3, 1.2.1.47
   H2O + NAD + 4-Trimethylammoniobutanal => NADH + 2 H+ + gamma-butyrobetaine  (cytosol)